Metabolic pathways - Roseateles sp. DAIF2 (part 6 of 8)
KEGG pathway kia01100
Organism: Roseateles sp. DAIF2 (Prokaryotes > Bacteria > Betaproteobacteria > Roseateles)
Projected from a reference pathway through KEGG orthologs, so not all of it need apply to this organism.

Further reactions
Nitrate <=> Nitrite. Nitrate + Hydroquinone <=> Nitrite + Quinone + H2O (R09497, EC 1.7.5.1). Catalysed by nitrate reductase / nitrite oxidoreductase, alpha subunit: G8A07_14615; nitrate reductase / nitrite oxidoreductase, beta subunit: narH; nitrate reductase gamma subunit: narI.
D-Arginine <=> 5-Guanidino-2-oxopentanoate. D-Arginine + Acceptor + H2O <=> 5-Guanidino-2-oxopentanoate + Ammonia + Reduced acceptor (R11018, EC 1.4.99.6). Catalysed by D-arginine dehydrogenase: G8A07_11385.
Thiosulfate <=> Tetrathionate. 2 Thiosulfate + 2 Ferricytochrome c <=> Tetrathionate + 2 Ferrocytochrome c (R00029, EC 1.8.2.2). Catalysed by thiosulfate dehydrogenase: G8A07_14940.
UDP-N-acetyl-alpha-D-glucosamine <=> UDP-N-acetyl-D-mannosamine (R00420, EC 5.1.3.14). Catalysed by UDP-N-acetylglucosamine 2-epimerase (non-hydrolysing): wecB (G8A07_20695).
Hexadecanoic acid <=> Palmitoyl-CoA. ATP + Hexadecanoic acid + CoA <=> AMP + Palmitoyl-CoA + Diphosphate (R01280, EC 6.2.1.3). Catalysed by long-chain-fatty-acid---CoA ligase: G8A07_08845, G8A07_21635, G8A07_24635, G8A07_25915, G8A07_26870.
Ubiquinone + NADH + H+ => Ubiquinol + NAD+. Ubiquinone + NADH + H+ + 4 H+ <=> Ubiquinol + NAD+ + 4 H+ (R11945, EC 7.1.1.2). Catalysed by NADH-quinone oxidoreductase subunit A: G8A07_16040; NADH-quinone oxidoreductase subunit B: G8A07_02805, G8A07_16035; NADH-quinone oxidoreductase subunit C: G8A07_16030; NADH-quinone oxidoreductase subunit D: G8A07_16025; NADH-quinone oxidoreductase subunit E: nuoE (G8A07_16020); NADH-quinone oxidoreductase subunit F: nuoF (G8A07_16015); NADH-quinone oxidoreductase subunit G: G8A07_16010; NADH-quinone oxidoreductase subunit H: nuoH (G8A07_16005); NADH-quinone oxidoreductase subunit I: nuoI (G8A07_16000); NADH-quinone oxidoreductase subunit J: G8A07_15995; NADH-quinone oxidoreductase subunit K: nuoK (G8A07_15990); NADH-quinone oxidoreductase subunit L: nuoL (G8A07_15985); NADH-quinone oxidoreductase subunit M: G8A07_15980; NADH-quinone oxidoreductase subunit N: nuoN (G8A07_15975).
D-Ribose 5-phosphate <=> 5-Phospho-alpha-D-ribose 1-diphosphate. ATP + D-Ribose 5-phosphate <=> AMP + 5-Phospho-alpha-D-ribose 1-diphosphate (R01049, EC 2.7.6.1). Catalysed by ribose-phosphate pyrophosphokinase: G8A07_22555.
Thiosulfate <=> Sulfate. Thiosulfate + 5 H2O + 8 Ferricytochrome c <=> 2 Sulfate + 8 Ferrocytochrome c + 10 H+ (R10151). Catalysed by L-cysteine S-thiosulfotransferase: soxA (G8A07_27220); L-cysteine S-thiosulfotransferase: soxX (G8A07_27215); S-sulfosulfanyl-L-cysteine sulfohydrolase: soxB (G8A07_27210); sulfane dehydrogenase subunit SoxC: soxC (G8A07_27240); sulfur-oxidizing protein SoxY: soxY (G8A07_27230); sulfur-oxidizing protein SoxZ: soxZ (G8A07_27225); S-disulfanyl-L-cysteine oxidoreductase SoxD: G8A07_27235.
Hydrogen sulfide <=> Sulfur. Hydrogen sulfide + 2 Ferricytochrome c <=> Sulfur + 2 Ferrocytochrome c + 2 H+ (R09499, EC 1.8.2.3). Catalysed by sulfide dehydrogenase [flavocytochrome c] flavoprotein chain: G8A07_25305; cytochrome subunit of sulfide dehydrogenase: G8A07_25310.
2-Oxoadipate <=> Glutaryl-CoA. 2-Oxoadipate + CoA + NAD+ <=> Glutaryl-CoA + CO2 + NADH + H+ (R01933, EC 1.2.1.-). Catalysed by dihydrolipoyl dehydrogenase: G8A07_03160, lpdA; 2-oxoglutarate dehydrogenase E2 component (dihydrolipoamide succinyltransferase): odhB.
Cadaverine <=> N-Hydroxycadaverine. Cadaverine + FADH2 + Oxygen <=> N-Hydroxycadaverine + FAD + H2O (R13598, EC 1.14.13.-). Catalysed by putrescine/cadaverine/1,3-diaminopropane N-hydroxylase: G8A07_05230.
Malonyl-[acyl-carrier protein] + Hexadecanoyl-[acp] <=> 3-Oxostearoyl-[acp]. Hexadecanoyl-[acp] + Malonyl-[acyl-carrier protein] <=> 3-Oxostearoyl-[acp] + Acyl-carrier protein + CO2 (R07762, EC 2.3.1.179, 2.3.1.41). Catalysed by 3-oxoacyl-[acyl-carrier-protein] synthase I: G8A07_15165; 3-oxoacyl-[acyl-carrier-protein] synthase II: fabF.
3-Oxostearoyl-[acp] <=> (3R)-3-Hydroxyoctadecanoyl-[acyl-carrier protein]. 3-Oxostearoyl-[acp] + NADPH + H+ <=> (3R)-3-Hydroxyoctadecanoyl-[acyl-carrier protein] + NADP+ (R07763, EC 1.1.1.100). Catalysed by 3-oxoacyl-[acyl-carrier protein] reductase: G8A07_04285, fabG, G8A07_11735, G8A07_26780.
(3R)-3-Hydroxyoctadecanoyl-[acyl-carrier protein] <=> (2E)-Octadecenoyl-[acp]. (3R)-3-Hydroxyoctadecanoyl-[acyl-carrier protein] <=> (2E)-Octadecenoyl-[acp] + H2O (R07764, EC 2.3.1.-, 4.2.1.-). Catalysed by 3-hydroxyacyl-[acyl-carrier-protein] dehydratase: fabZ.
(2E)-Octadecenoyl-[acp] <=> Octadecanoyl-[acyl-carrier protein]. (2E)-Octadecenoyl-[acp] + NADH + H+ <=> Octadecanoyl-[acyl-carrier protein] + NAD+ (R07765, EC 1.3.1.9). Catalysed by enoyl-[acyl-carrier protein] reductase I: fabI.
Retinol <=> Retinal. Retinol + NAD+ <=> Retinal + NADH + H+ (R02124, EC 1.1.1.1). Catalysed by S-(hydroxymethyl)glutathione dehydrogenase / alcohol dehydrogenase: G8A07_02930; alcohol dehydrogenase, propanol-preferring: G8A07_14975.
CoA <=> Acyl-carrier protein. CoA + Apo-[acyl-carrier protein] <=> Adenosine 3',5'-bisphosphate + Acyl-carrier protein (R01625, EC 2.7.8.7, 2.7.8.-). Catalysed by holo-[acyl-carrier protein] synthase: G8A07_07365; 4'-phosphopantetheinyl transferase: G8A07_12170.
Acetyl-CoA <=> Malonyl-CoA. Malonyl-CoA <=> Acetyl-CoA + CO2 (R00233, EC 4.1.1.9). Catalysed by malonyl-CoA decarboxylase: G8A07_23250.
Acetoacetyl-CoA <=> Acetoacetate. Succinyl-CoA + Acetoacetate <=> Succinate + Acetoacetyl-CoA (R00410, EC 2.8.3.5). Catalysed by 3-oxoacid CoA-transferase subunit A: G8A07_10670; 3-oxoacid CoA-transferase subunit B: G8A07_10675.
Acetoacetyl-CoA <=> (S)-3-Hydroxybutanoyl-CoA. (S)-3-Hydroxybutanoyl-CoA + NADP+ <=> Acetoacetyl-CoA + NADPH + H+ (R01976, EC 1.1.1.157). Catalysed by 3-hydroxybutyryl-CoA dehydrogenase: G8A07_25005.
(S)-3-Hydroxybutanoyl-CoA <=> (R)-3-Hydroxybutanoyl-CoA (R03276, EC 5.1.2.3). Catalysed by 3-hydroxyacyl-CoA dehydrogenase / enoyl-CoA hydratase / 3-hydroxybutyryl-CoA epimerase: G8A07_05670.
(R)-3-Hydroxybutanoyl-CoA <=> Poly-beta-hydroxybutyrate. n (R)-3-Hydroxybutanoyl-CoA <=> Poly-beta-hydroxybutyrate + n CoA (R04254, EC 2.3.1.304). Catalysed by poly[(R)-3-hydroxyalkanoate] polymerase subunit PhaC: phaC (G8A07_07930).
Poly-beta-hydroxybutyrate <=> (R)-3-((R)-3-Hydroxybutanoyloxy)butanoate. Poly-beta-hydroxybutyrate + H2O <=> Poly[(R)-3-hydroxybutanoate]x + (R)-3-((R)-3-Hydroxybutanoyloxy)butanoate (R05118, EC 3.1.1.75). Catalysed by poly(3-hydroxybutyrate) depolymerase: G8A07_16140.
(R)-3-((R)-3-Hydroxybutanoyloxy)butanoate <=> (R)-3-Hydroxybutanoate. (R)-3-((R)-3-Hydroxybutanoyloxy)butanoate + H2O <=> 2 (R)-3-Hydroxybutanoate (R00048, EC 3.1.1.22). Catalysed by hydroxybutyrate-dimer hydrolase: G8A07_00975.
3-Oxopropanoate <=> beta-Alanine. L-Alanine + 3-Oxopropanoate <=> Pyruvate + beta-Alanine (R00907, EC 2.6.1.18). Catalysed by beta-alanine--pyruvate transaminase: G8A07_16350.
3-Oxopropanoate <=> beta-Alanine. beta-Alanine + 2-Oxoglutarate <=> 3-Oxopropanoate + L-Glutamate (R00908, EC 2.6.1.19). Catalysed by 4-aminobutyrate aminotransferase / (S)-3-amino-2-methylpropionate transaminase / 5-aminovalerate transaminase: G8A07_23580.
Methylmalonate <=> (R)-Methylmalonyl-CoA. Methylmalonate + CoA + ATP <=> (R)-Methylmalonyl-CoA + AMP + Diphosphate (R03383, EC 6.2.1.-). Catalysed by malonyl-CoA/methylmalonyl-CoA synthetase: G8A07_23260.
Propanoyl-CoA <=> 2-Methylacetoacetyl-CoA. Propanoyl-CoA + Acetyl-CoA <=> CoA + 2-Methylacetoacetyl-CoA (R00927, EC 2.3.1.16). Catalysed by acetyl-CoA acyltransferase: G8A07_22245.
2,5-Dichloro-4-oxohex-2-enedioate <=> 2,5-Dichloro-carboxymethylenebut-2-en-4-olide. 2,5-Dichloro-carboxymethylenebut-2-en-4-olide + H2O <=> 2,5-Dichloro-4-oxohex-2-enedioate (R06835, EC 3.1.1.45). Catalysed by carboxymethylenebutenolidase: G8A07_08595.
L-Glutamate <=> L-Glutamine. L-Glutamine + H2O <=> L-Glutamate + Ammonia (R00256, EC 6.3.5.5). Catalysed by carbamoyl-phosphate synthase large subunit: carB; carbamoyl-phosphate synthase small subunit: carA.
L-Glutamate <=> D-Glutamate (R00260, EC 5.1.1.3). Catalysed by glutamate racemase: murI (G8A07_19765).
2-Oxoglutarate <=> L-Glutamate. 2 L-Glutamate + NADP+ <=> L-Glutamine + 2-Oxoglutarate + NADPH + H+ (R00114, EC 1.4.1.13). Catalysed by glutamate synthase (NADPH) large chain: G8A07_06080; glutamate synthase (NADPH) small chain: G8A07_06085.
L-Glutamate <=> (S)-1-Pyrroline-5-carboxylate. (S)-1-Pyrroline-5-carboxylate + NAD+ + 2 H2O <=> L-Glutamate + NADH + H+ (R00707, EC 1.2.1.88). Catalysed by RHH-type transcriptional regulator, proline utilization regulon repressor / proline dehydrogenase / delta 1-pyrroline-5-carboxylate dehydrogenase: G8A07_00790.
2-Oxoglutarate <=> L-Glutamate. L-Glutamate + NAD+ + H2O <=> 2-Oxoglutarate + Ammonia + NADH + H+ (R00243, EC 1.4.1.3). Catalysed by glutamate dehydrogenase (NAD(P)+): G8A07_27565.
2-Hydroxy-3-oxopropanoate <=> 2-Dehydro-3-deoxy-D-glucarate. 2-Hydroxy-3-oxopropanoate + Pyruvate <=> 2-Dehydro-3-deoxy-D-glucarate (R03277, EC 4.1.2.20). Catalysed by 2-dehydro-3-deoxyglucarate aldolase: garL (G8A07_07460).
Glyoxylate <=> Glycolate. Glycolate + NADP+ <=> Glyoxylate + NADPH + H+ (R00465, EC 1.1.1.79). Catalysed by glyoxylate/hydroxypyruvate/2-ketogluconate reductase: G8A07_07760; glyoxylate/hydroxypyruvate reductase: G8A07_27060.
L-erythro-4-Hydroxyglutamate <=> L-1-Pyrroline-3-hydroxy-5-carboxylate. L-1-Pyrroline-3-hydroxy-5-carboxylate + NAD+ + 2 H2O <=> L-erythro-4-Hydroxyglutamate + NADH + H+ (R04444, EC 1.2.1.88). Catalysed by RHH-type transcriptional regulator, proline utilization regulon repressor / proline dehydrogenase / delta 1-pyrroline-5-carboxylate dehydrogenase: G8A07_00790.
L-erythro-4-Hydroxyglutamate <=> L-1-Pyrroline-3-hydroxy-5-carboxylate. L-1-Pyrroline-3-hydroxy-5-carboxylate + NADP+ + 2 H2O <=> L-erythro-4-Hydroxyglutamate + NADPH + H+ (R04445, EC 1.2.1.88). Catalysed by RHH-type transcriptional regulator, proline utilization regulon repressor / proline dehydrogenase / delta 1-pyrroline-5-carboxylate dehydrogenase: G8A07_00790.
L-erythro-4-Hydroxyglutamate <=> L-4-Hydroxyglutamate semialdehyde. L-erythro-4-Hydroxyglutamate + NADH + H+ <=> L-4-Hydroxyglutamate semialdehyde + NAD+ + H2O (R05051, EC 1.2.1.88). Catalysed by RHH-type transcriptional regulator, proline utilization regulon repressor / proline dehydrogenase / delta 1-pyrroline-5-carboxylate dehydrogenase: G8A07_00790.
(4R)-4-Hydroxy-2-oxoglutarate <=> L-erythro-4-Hydroxyglutamate. D-Aspartate + (4R)-4-Hydroxy-2-oxoglutarate <=> Oxaloacetate + L-erythro-4-Hydroxyglutamate (R05053, EC 2.6.1.21). Catalysed by D-alanine transaminase: G8A07_24810.
Glyoxylate <=> Glycolate. Glycolate + Acceptor <=> Glyoxylate + Reduced acceptor (R00476, EC 1.1.99.14). Catalysed by glycolate dehydrogenase FAD-linked subunit: G8A07_02590; glycolate dehydrogenase FAD-binding subunit: glcE; glycolate dehydrogenase iron-sulfur subunit: glcF.
L-Serine + Glyoxylate <=> Glycine + Hydroxypyruvate. L-Serine + Pyruvate <=> Hydroxypyruvate + L-Alanine (R00585, EC 2.6.1.51). Catalysed by alanine-glyoxylate transaminase / serine-glyoxylate transaminase / serine-pyruvate transaminase: G8A07_17725.
Glycine <=> L-2-Amino-3-oxobutanoic acid. Acetyl-CoA + Glycine <=> CoA + L-2-Amino-3-oxobutanoic acid (R00371, EC 2.3.1.29). Catalysed by glycine C-acetyltransferase: G8A07_09910, kbl (G8A07_15920).
Glycine <=> L-Threonine. L-Threonine <=> Glycine + Acetaldehyde (R00751, EC 4.1.2.48). Catalysed by threonine aldolase: ltaE (G8A07_03725).
L-Aspartate <=> D-Aspartate (R00491, EC 5.1.1.13). Catalysed by aspartate racemase: G8A07_03015, G8A07_19040.
Pyruvate <=> (S)-Lactate. (S)-Lactate + 2 Ferricytochrome c <=> Pyruvate + 2 Ferrocytochrome c + 2 H+ (R00196, EC 1.1.2.3). Catalysed by L-lactate dehydrogenase (cytochrome): G8A07_18630.
Acetate <=> Acetyl adenylate. ATP + Acetate <=> Diphosphate + Acetyl adenylate (R00316, EC 6.2.1.1). Catalysed by acetyl-CoA synthetase: G8A07_08415, acs.
Acetyl adenylate <=> Acetyl-CoA. Acetyl adenylate + CoA <=> AMP + Acetyl-CoA (R00236, EC 6.2.1.1). Catalysed by acetyl-CoA synthetase: G8A07_08415, acs.
Acetaldehyde <=> Acetate. Acetaldehyde + NAD+ + H2O <=> Acetate + NADH + H+ (R00710, EC 1.2.1.3). Catalysed by aldehyde dehydrogenase (NAD+): G8A07_04280.
Acetaldehyde <=> Phosphonoacetaldehyde. Phosphonoacetaldehyde + H2O <=> Acetaldehyde + Orthophosphate (R00747, EC 3.11.1.1). Catalysed by phosphonoacetaldehyde hydrolase: G8A07_18080.
alpha-D-Ribose 1-methylphosphonate 5-triphosphate <=> alpha-D-Ribose 1-methylphosphonate 5-phosphate. alpha-D-Ribose 1-methylphosphonate 5-triphosphate + H2O <=> alpha-D-Ribose 1-methylphosphonate 5-phosphate + Diphosphate (R10186, EC 3.6.1.63). Catalysed by alpha-D-ribose 1-methylphosphonate 5-triphosphate diphosphatase: G8A07_02670.
Pyruvate <=> (R)-Lactate. (R)-Lactate + 2 Ferricytochrome c <=> Pyruvate + 2 Ferrocytochrome c + 2 H+ (R00197, EC 1.1.2.4). Catalysed by D-lactate dehydrogenase (cytochrome): G8A07_00505.
Pyruvate <=> (R)-Lactate. (R)-Lactate + NAD+ <=> Pyruvate + NADH + H+ (R00704, EC 1.1.1.28). Catalysed by D-lactate dehydrogenase: G8A07_18615.
Pyruvate <=> L-Cysteine. L-Cysteine + H2O <=> Hydrogen sulfide + Pyruvate + Ammonia (R00782, EC 4.4.1.1, 4.4.1.13). Catalysed by cystathionine gamma-lyase: G8A07_04355; cysteine-S-conjugate beta-lyase: G8A07_10140.
L-Cystine <=> Thiocysteine. L-Cystine + H2O <=> Pyruvate + Ammonia + Thiocysteine (R02408, EC 4.4.1.1, 4.4.1.13). Catalysed by cystathionine gamma-lyase: G8A07_04355; cysteine-S-conjugate beta-lyase: G8A07_10140.
Pyruvate <=> D-Alanine. D-Alanine + 2-Oxoglutarate <=> Pyruvate + D-Glutamate (R01148, EC 2.6.1.21). Catalysed by D-alanine transaminase: G8A07_24810.
D-Alanine <=> D-Alanyl-D-alanine. ATP + 2 D-Alanine <=> ADP + Orthophosphate + D-Alanyl-D-alanine (R01150, EC 6.3.2.4). Catalysed by D-alanine-D-alanine ligase: G8A07_21985.
Pyruvate <=> D-Alanine. D-Amino acid + Pyruvate <=> 2-Oxo acid + D-Alanine (R01344, EC 2.6.1.21). Catalysed by D-alanine transaminase: G8A07_24810.
Pyruvate <=> Mercaptopyruvate. Mercaptopyruvate + Thioredoxin <=> Hydrogen sulfide + Pyruvate + Thioredoxin disulfide (R03105, EC 2.8.1.2). Catalysed by thiosulfate/3-mercaptopyruvate sulfurtransferase: G8A07_08610, G8A07_18430, G8A07_21595.
L-Cysteine + [Enzyme]-cysteine <=> [Enzyme]-S-sulfanylcysteine. [Enzyme]-cysteine + L-Cysteine <=> [Enzyme]-S-sulfanylcysteine + L-Alanine (R07460, EC 2.8.1.7). Catalysed by cysteine desulfurase: G8A07_16120, G8A07_26895.
Phosphoenolpyruvate <=> Pyruvate. Nucleoside triphosphate + Pyruvate <=> NDP + Phosphoenolpyruvate (R02320, EC 2.7.1.40). Catalysed by pyruvate kinase: pyk.
Oxaloacetate <=> L-Aspartate. L-Aspartate + H2O + Oxygen <=> Oxaloacetate + Ammonia + Hydrogen peroxide (R00357, EC 1.4.3.16). Catalysed by L-aspartate oxidase: nadB.
2-Oxoglutarate <=> Succinyl-CoA. 2-Oxoglutarate + CoA + NAD+ <=> Succinyl-CoA + CO2 + NADH + H+ (R08549, EC 1.2.1.105). Catalysed by 2-oxoglutarate dehydrogenase E1 component: G8A07_11210, G8A07_19705; dihydrolipoyl dehydrogenase: G8A07_03160, lpdA; 2-oxoglutarate dehydrogenase E2 component (dihydrolipoamide succinyltransferase): odhB.
(3S)-Citramalyl-CoA <=> (S)-2-Methylmalate. Succinyl-CoA + (S)-2-Methylmalate <=> Succinate + (3S)-Citramalyl-CoA (R03154, EC 2.8.3.22). Catalysed by itaconate CoA-transferase: G8A07_05630.
Long-chain acyl-[acyl-carrier protein] <=> 5'-Methylthioadenosine. Acyl-[acyl-carrier protein] + S-Adenosyl-L-methionine <=> Acyl-carrier protein + 5'-Methylthioadenosine + N-Acyl-L-homoserine lactone (R08940, EC 2.3.1.184). Catalysed by acyl homoserine lactone synthase: G8A07_12260.
5'-Methylthioadenosine <=> 5'-S-Methyl-5'-thioinosine. 5'-Methylthioadenosine + H2O <=> 5'-S-Methyl-5'-thioinosine + Ammonia (R09660, EC 3.5.4.31). Catalysed by 5-methylthioadenosine/S-adenosylhomocysteine deaminase: G8A07_12935.
Succinate semialdehyde <=> 2,4-Dihydroxyhept-2-enedioate. Succinate semialdehyde + Pyruvate <=> 2,4-Dihydroxyhept-2-enedioate (R01647, EC 4.1.2.52). Catalysed by 4-hydroxy-2-oxoheptanedioate aldolase: hpaI (G8A07_25130).
4-Hydroxybutanoic acid <=> Succinate semialdehyde. 4-Hydroxybutanoic acid + NAD+ <=> Succinate semialdehyde + NADH + H+ (R01644, EC 1.1.1.61). Catalysed by 4-hydroxybutyrate dehydrogenase: G8A07_14125.
2-Methylpropanoyl-CoA <=> 2-Methylprop-2-enoyl-CoA. 2-Methylpropanoyl-CoA + Acceptor <=> 2-Methylprop-2-enoyl-CoA + Reduced acceptor (R02661, EC 1.3.8.1, 1.3.8.7). Catalysed by butyryl-CoA dehydrogenase: G8A07_05390; acyl-CoA dehydrogenase: G8A07_05680, G8A07_17970, G8A07_27610.
2-Methylprop-2-enoyl-CoA <=> (S)-3-Hydroxyisobutyryl-CoA. 2-Methylprop-2-enoyl-CoA + H2O <=> (S)-3-Hydroxyisobutyryl-CoA (R04224, EC 4.2.1.17). Catalysed by enoyl-CoA hydratase: G8A07_07025; 3-hydroxyacyl-CoA dehydrogenase / enoyl-CoA hydratase / 3-hydroxybutyryl-CoA epimerase: G8A07_05670.
(S)-3-Hydroxyisobutyrate <=> (S)-Methylmalonate semialdehyde. (S)-3-Hydroxyisobutyrate + NAD+ <=> (S)-Methylmalonate semialdehyde + NADH + H+ (R05066, EC 1.1.1.31). Catalysed by 3-hydroxyisobutyrate dehydrogenase: G8A07_05780, mmsB (G8A07_20190).
(S)-Methylmalonate semialdehyde <=> Propanoyl-CoA. (S)-Methylmalonate semialdehyde + CoA + NAD+ <=> Propanoyl-CoA + CO2 + NADH + H+ (R00935, EC 1.2.1.27). Catalysed by malonate-semialdehyde dehydrogenase (acetylating) / methylmalonate-semialdehyde dehydrogenase: G8A07_01380, G8A07_20210.
(S)-Methylmalonate semialdehyde <=> Methylmalonate. (S)-Methylmalonate semialdehyde + NAD+ + H2O <=> Methylmalonate + NADH + H+ (R03869, EC 1.2.1.3). Catalysed by aldehyde dehydrogenase (NAD+): G8A07_04280.
(S)-Methylmalonate semialdehyde <=> L-3-Aminoisobutanoate. L-Alanine + (S)-Methylmalonate semialdehyde <=> Pyruvate + L-3-Aminoisobutanoate (R04187, EC 2.6.1.18). Catalysed by beta-alanine--pyruvate transaminase: G8A07_16350.
(S)-Methylmalonate semialdehyde <=> L-3-Aminoisobutanoate. L-3-Aminoisobutanoate + 2-Oxoglutarate <=> (S)-Methylmalonate semialdehyde + L-Glutamate (R04188, EC 2.6.1.22). Catalysed by 4-aminobutyrate aminotransferase / (S)-3-amino-2-methylpropionate transaminase / 5-aminovalerate transaminase: G8A07_23580.
(9Z,12Z,15Z)-Octadecatrienoic acid <=> Phosphatidylcholine. Phosphatidylcholine + H2O <=> 1-Acyl-sn-glycero-3-phosphocholine + (9Z,12Z,15Z)-Octadecatrienoic acid (R07859, EC 3.1.1.4). Catalysed by phospholipase A1/A2: G8A07_12375.
(9Z,12Z,15Z)-Octadecatrienoic acid <=> Phosphatidylcholine. Phosphatidylcholine + H2O <=> 2-Acyl-sn-glycero-3-phosphocholine + (9Z,12Z,15Z)-Octadecatrienoic acid (R07860, EC 3.1.1.32). Catalysed by phospholipase A1/A2: G8A07_12375.
D-Phenylalanine <=> Phenylpyruvate. D-Phenylalanine + H2O + Quinone <=> Phenylpyruvate + Ammonia + Hydroquinone (R01374, EC 1.4.5.1). Catalysed by D-amino-acid dehydrogenase: G8A07_01410, G8A07_01790, G8A07_19545, G8A07_24575.
Phenylpyruvate <=> 2-Hydroxyphenylacetate. Phenylpyruvate + Oxygen <=> 2-Hydroxyphenylacetate + CO2 (R01372, EC 1.13.11.27). Catalysed by 4-hydroxyphenylpyruvate dioxygenase: hppD.
D-Phenylalanine <=> Phenylpyruvate. D-Phenylalanine + 2-Oxoglutarate <=> Phenylpyruvate + D-Glutamate (R01582, EC 2.6.1.21). Catalysed by D-alanine transaminase: G8A07_24810.
2-Phenylacetamide <=> Phenylacetic acid. 2-Phenylacetamide + H2O <=> Phenylacetic acid + Ammonia (R02540, EC 3.5.1.4). Catalysed by amidase: G8A07_11420.
3-Fumarylpyruvate <=> Fumarate + Pyruvate. 3-Fumarylpyruvate + H2O <=> Fumarate + Pyruvate (R01085, EC 3.7.1.20). Catalysed by fumarylpyruvate hydrolase: G8A07_01525, G8A07_03455.
L-Phenylalanine <=> N-Acetyl-L-phenylalanine. Acetyl-CoA + L-Phenylalanine <=> CoA + N-Acetyl-L-phenylalanine (R00693, EC 2.3.1.53). Catalysed by L-phenylalanine/L-methionine N-acetyltransferase: G8A07_09060.
L-Phenylalanine <=> 2-Phenylacetamide. L-Phenylalanine + Oxygen <=> 2-Phenylacetamide + CO2 (R00698, EC 1.11.1.21). Catalysed by catalase-peroxidase: katG (G8A07_01090).
(S)-4-Hydroxymandelate <=> 4-Hydroxyphenylglyoxylate. (S)-4-Hydroxymandelate + Oxygen <=> 4-Hydroxyphenylglyoxylate + Hydrogen peroxide (R06633, EC 1.1.3.46). Catalysed by 4-hydroxymandelate oxidase: G8A07_26140.
4-Coumaryl alcohol <=> p-Hydroxyphenyl lignin (R04007, EC 1.11.1.21). Catalysed by catalase-peroxidase: katG.
Coniferyl alcohol <=> Guaiacyl lignin (R02596, EC 1.11.1.21). Catalysed by catalase-peroxidase: katG.
Sinapyl alcohol <=> Syringyl lignin (R03919, EC 1.11.1.21). Catalysed by catalase-peroxidase: katG.
Itaconate <=> Itaconyl-CoA. ATP + Itaconate + CoA <=> ADP + Orthophosphate + Itaconyl-CoA (R02404, EC 6.2.1.5). Catalysed by succinyl-CoA synthetase alpha subunit: sucD; succinyl-CoA synthetase beta subunit: sucC.
Itaconate <=> Itaconyl-CoA. Succinyl-CoA + Itaconate <=> Succinate + Itaconyl-CoA (R02407, EC 2.8.3.-). Catalysed by itaconate CoA-transferase: G8A07_05630.
Glycerone phosphate <=> Methylglyoxal. Glycerone phosphate <=> Methylglyoxal + Orthophosphate (R01016, EC 4.2.3.3). Catalysed by methylglyoxal synthase: G8A07_03530.
D-Fructose 6-phosphate <=> D-Fructose 1,6-bisphosphate. Diphosphate + D-Fructose 6-phosphate <=> Orthophosphate + D-Fructose 1,6-bisphosphate (R00764, EC 2.7.1.90). Catalysed by ATP-dependent phosphofructokinase / diphosphate-dependent phosphofructokinase: G8A07_23670.
GTP <=> Guanosine 3'-diphosphate 5'-triphosphate. ATP + GTP <=> AMP + Guanosine 3'-diphosphate 5'-triphosphate (R00429, EC 2.7.6.5). Catalysed by GTP pyrophosphokinase: G8A07_10020; GTP diphosphokinase / guanosine-3',5'-bis(diphosphate) 3'-diphosphatase: G8A07_18475.
Guanosine 3'-diphosphate 5'-triphosphate <=> Guanosine 3',5'-bis(diphosphate). Guanosine 3'-diphosphate 5'-triphosphate + H2O <=> Guanosine 3',5'-bis(diphosphate) + Orthophosphate (R03409, EC 3.6.1.11, 3.6.1.40). Catalysed by exopolyphosphatase / guanosine-5'-triphosphate,3'-diphosphate pyrophosphatase: G8A07_08590.
Guanosine 3',5'-bis(diphosphate) <=> GDP. Guanosine 3',5'-bis(diphosphate) + H2O <=> GDP + Diphosphate (R00336, EC 3.1.7.2). Catalysed by GTP diphosphokinase / guanosine-3',5'-bis(diphosphate) 3'-diphosphatase: G8A07_18475.
GDP <=> GTP. GTP + Pyruvate <=> GDP + Phosphoenolpyruvate (R00430, EC 2.7.1.40). Catalysed by pyruvate kinase: pyk.
GTP <=> 3',5'-Cyclic GMP. GTP <=> 3',5'-Cyclic GMP + Diphosphate (R00434, EC 4.6.1.1). Catalysed by adenylate cyclase: G8A07_08970, G8A07_13715, G8A07_19270.
Xanthosine 5'-phosphate <=> Xanthosine. Xanthosine 5'-phosphate + H2O <=> Xanthosine + Orthophosphate (R02719, EC 3.1.3.5). Catalysed by 5'-nucleotidase: G8A07_05885, G8A07_16310, G8A07_21530; 5'/3'-nucleotidase: surE, G8A07_26175.
Xanthosine <=> Xanthine. Xanthosine + Orthophosphate <=> Xanthine + alpha-D-Ribose 1-phosphate (R02297, EC 2.4.2.1). Catalysed by purine-nucleoside phosphorylase: G8A07_16890.
dGTP <=> dGMP. dGTP + H2O <=> dGMP + Diphosphate (R01855, EC 3.6.1.-). Catalysed by XTP/dITP diphosphohydrolase: rdgB (G8A07_18185).
dGTP <=> Deoxyguanosine. dGTP + H2O <=> Deoxyguanosine + Triphosphate (R01856, EC 3.1.5.1). Catalysed by dGTPase: G8A07_06070.
Deoxyguanosine <=> dGMP. dGMP + H2O <=> Deoxyguanosine + Orthophosphate (R01968, EC 3.1.3.5). Catalysed by 5'-nucleotidase: G8A07_05885, G8A07_16310, G8A07_21530; 5'/3'-nucleotidase: surE, G8A07_26175.
Deoxyguanosine <=> Guanine. Deoxyguanosine + Orthophosphate <=> Guanine + 2-Deoxy-D-ribose 1-phosphate (R01969, EC 2.4.2.1). Catalysed by purine-nucleoside phosphorylase: G8A07_16890.
GTP <=> dGTP. GTP + Formate <=> dGTP + CO2 + H2O (R11633, EC 1.1.98.6). Catalysed by ribonucleoside-triphosphate reductase (formate): G8A07_14570.
Dihydrofolate <=> Folate. Dihydrofolate + NAD+ <=> Folate + NADH + H+ (R02235, EC 1.5.1.3). Catalysed by dihydrofolate reductase: G8A07_13920.
Folate <=> Tetrahydrofolate. Tetrahydrofolate + 2 NAD+ <=> Folate + 2 NADH + 2 H+ (R00937, EC 1.5.1.3). Catalysed by dihydrofolate reductase: G8A07_13920.
Tetrahydrofolate <=> 10-Formyltetrahydrofolate. 10-Formyltetrahydrofolate + H2O <=> Formate + Tetrahydrofolate (R00944, EC 3.5.1.10). Catalysed by formyltetrahydrofolate deformylase: purU (G8A07_08780).
Folinic acid <=> 5,10-Methenyltetrahydrofolate. ATP + Folinic acid + H+ <=> ADP + Orthophosphate + 5,10-Methenyltetrahydrofolate (R02301, EC 6.3.3.2). Catalysed by 5-formyltetrahydrofolate cyclo-ligase: G8A07_04800, G8A07_04820.
Tetrahydrofolate <=> 10-Formyltetrahydrofolate. L-Methionyl-tRNA + 10-Formyltetrahydrofolate <=> Tetrahydrofolate + N-Formylmethionyl-tRNA (R03940, EC 2.1.2.9). Catalysed by methionyl-tRNA formyltransferase: G8A07_04640.
Tetrahydrofolate <=> 5,10-Methenyltetrahydrofolate. 5'-Phosphoribosylglycinamide + 5,10-Methenyltetrahydrofolate + H2O <=> 5'-Phosphoribosyl-N-formylglycinamide + Tetrahydrofolate (R04326, EC 2.1.2.2). Catalysed by phosphoribosylglycinamide formyltransferase 1: G8A07_16660.
Folate <=> Tetrahydrofolate. Tetrahydrofolate + 2 NADP+ <=> Folate + 2 NADPH + 2 H+ (R00940, EC 1.5.1.3). Catalysed by dihydrofolate reductase: G8A07_13920.
Dihydrofolate <=> Folate. Dihydrofolate + NADP+ <=> Folate + NADPH + H+ (R02236, EC 1.5.1.3). Catalysed by dihydrofolate reductase: G8A07_13920.
L-Methionine <=> Methanethiol. O-Acetyl-L-homoserine + Methanethiol <=> L-Methionine + Acetate (R00651, EC 2.5.1.49). Catalysed by O-acetylhomoserine (thiol)-lyase: G8A07_15895, G8A07_18610, G8A07_27340.
Thiosulfate <=> Sulfite. Thiosulfate + Cyanide ion <=> Sulfite + Thiocyanate (R01931, EC 2.8.1.1). Catalysed by thiosulfate/3-mercaptopyruvate sulfurtransferase: G8A07_08610, G8A07_18430, G8A07_21595; thiosulfate sulfurtransferase: G8A07_24355.
P1,P4-Bis(5'-adenosyl)tetraphosphate <=> ADP. P1,P4-Bis(5'-adenosyl)tetraphosphate + H2O <=> 2 ADP (R00125, EC 3.6.1.41). Catalysed by bis(5'-nucleosyl)-tetraphosphatase (symmetrical): G8A07_20140.
AMP <=> Adenine. AMP + H2O <=> Adenine + D-Ribose 5-phosphate (R00182, EC 3.2.2.4). Catalysed by AMP nucleosidase: G8A07_24515.
Adenosine <=> Adenine. Adenosine + Orthophosphate <=> Adenine + alpha-D-Ribose 1-phosphate (R01561, EC 2.4.2.1). Catalysed by purine-nucleoside phosphorylase: G8A07_16890; purine-nucleoside/S-methyl-5'-thioadenosine phosphorylase / adenosine deaminase: pgeF.
AMP <=> Adenine. AMP + Diphosphate <=> Adenine + 5-Phospho-alpha-D-ribose 1-diphosphate (R00190, EC 2.4.2.7). Catalysed by adenine phosphoribosyltransferase: G8A07_27655.
ATP <=> 3',5'-Cyclic AMP. ATP <=> 3',5'-Cyclic AMP + Diphosphate (R00089, EC 4.6.1.1). Catalysed by adenylate cyclase: G8A07_08970, G8A07_13715, G8A07_19270.
dATP <=> dADP. dATP + Pyruvate <=> dADP + Phosphoenolpyruvate (R01138, EC 2.7.1.40). Catalysed by pyruvate kinase: pyk.
dADP <=> dAMP. ATP + dAMP <=> ADP + dADP (R01547, EC 2.7.4.3). Catalysed by adenylate kinase: adk.
dAMP <=> Deoxyadenosine. dAMP + H2O <=> Deoxyadenosine + Orthophosphate (R02088, EC 3.1.3.5). Catalysed by 5'-nucleotidase: G8A07_05885, G8A07_16310, G8A07_21530; 5'/3'-nucleotidase: surE, G8A07_26175.
Deoxyadenosine <=> Adenine. Deoxyadenosine + Orthophosphate <=> Adenine + 2-Deoxy-D-ribose 1-phosphate (R02557, EC 2.4.2.1). Catalysed by purine-nucleoside phosphorylase: G8A07_16890.
ATP <=> dATP. ATP + Formate <=> dATP + CO2 + H2O (R11634, EC 1.1.98.6). Catalysed by ribonucleoside-triphosphate reductase (formate): G8A07_14570.
Methanesulfonic acid <=> Sulfite. Methanesulfonic acid + Reduced FMN + Oxygen <=> FMN + Sulfite + H2O + Formaldehyde (R10206, EC 1.14.14.34, 1.14.14.5). Catalysed by FMN reductase: msuE (G8A07_14290), ssuE (G8A07_27425); alkanesulfonate monooxygenase: ssuD (G8A07_27415).
Cob(I)yrinate a,c diamide <=> Adenosyl cobyrinate a,c diamide. Cob(I)yrinate a,c diamide + ATP <=> Adenosyl cobyrinate a,c diamide + Triphosphate (R05220, EC 2.5.1.17). Catalysed by cob(I)alamin adenosyltransferase: G8A07_00485; cob(I)alamin adenosyltransferase: cobO.
1-(5'-Phosphoribosyl)-5-amino-4-imidazolecarboxamide <=> 5-Amino-4-imidazolecarboxyamide. 1-(5'-Phosphoribosyl)-5-amino-4-imidazolecarboxamide + Diphosphate <=> 5-Amino-4-imidazolecarboxyamide + 5-Phospho-alpha-D-ribose 1-diphosphate (R04378, EC 2.4.2.7). Catalysed by adenine phosphoribosyltransferase: G8A07_27655.
Hypoxanthine <=> Adenine. Adenine + H2O <=> Hypoxanthine + Ammonia (R01244, EC 3.5.4.2). Catalysed by adenine deaminase: G8A07_10145.
Hypoxanthine <=> Deoxyinosine. Deoxyinosine + Orthophosphate <=> Hypoxanthine + 2-Deoxy-D-ribose 1-phosphate (R02748, EC 2.4.2.1). Catalysed by purine-nucleoside phosphorylase: G8A07_16890.
IMP <=> GMP. IMP + Ammonia + NADP+ <=> GMP + NADPH + H+ (R01134, EC 1.7.1.7). Catalysed by GMP reductase: G8A07_11300.
Dimethylallyl diphosphate <=> tRNA containing 6-isopentenyladenosine. Dimethylallyl diphosphate + tRNA adenine <=> Diphosphate + tRNA containing 6-isopentenyladenosine (R01122, EC 2.5.1.75). Catalysed by tRNA dimethylallyltransferase: miaA (G8A07_14005).
3-Methyl-2-oxobutanoic acid <=> L-Valine. L-Valine + Pyruvate <=> 3-Methyl-2-oxobutanoic acid + L-Alanine (R01215, EC 2.6.1.66). Catalysed by alanine-synthesizing transaminase: G8A07_17860.
3-Methyl-2-oxobutanoic acid <=> L-Valine. L-Valine + H2O + NAD+ <=> 3-Methyl-2-oxobutanoic acid + Ammonia + NADH + H+ (R01434, EC 1.4.1.9). Catalysed by leucine dehydrogenase: G8A07_11225.
(S)-3-Methyl-2-oxopentanoic acid <=> L-Isoleucine. L-Isoleucine + NAD+ + H2O <=> (S)-3-Methyl-2-oxopentanoic acid + Ammonia + NADH + H+ (R02196, EC 1.4.1.9). Catalysed by leucine dehydrogenase: G8A07_11225.
D-Fructose <=> D-Fructose 6-phosphate. ATP + D-Fructose <=> ADP + D-Fructose 6-phosphate (R00760, EC 2.7.1.4). Catalysed by fructokinase: G8A07_00180, G8A07_11130.
D-Fructose 1-phosphate <=> Glycerone phosphate. D-Fructose 1-phosphate <=> Glycerone phosphate + D-Glyceraldehyde (R02568, EC 4.1.2.13). Catalysed by fructose-bisphosphate aldolase, class II: G8A07_04695.
D-Mannose <=> D-Mannose 6-phosphate. Protein N(pi)-phospho-L-histidine + D-Mannose <=> Protein histidine + D-Mannose 6-phosphate (R02630, EC 2.7.1.191). Catalysed by mannose PTS system EIIA component: G8A07_24715.
beta-D-Glucose <=> beta-D-Glucose 6-phosphate. ATP + beta-D-Glucose <=> ADP + beta-D-Glucose 6-phosphate (R01600, EC 2.7.1.2). Catalysed by glucokinase: glk.
CTP <=> CMP. CTP + H2O <=> CMP + Diphosphate (R00515, EC 3.6.1.-). Catalysed by nucleoside triphosphate pyrophosphatase: maf (G8A07_07265), G8A07_19055.
CMP <=> Cytidine. CMP + H2O <=> Cytidine + Orthophosphate (R00511, EC 3.1.3.5). Catalysed by 5'-nucleotidase: G8A07_05885, G8A07_16310, G8A07_21530; 5'/3'-nucleotidase: surE, G8A07_26175.
Cytidine <=> Uridine. Cytidine + H2O <=> Uridine + Ammonia (R01878, EC 3.5.4.5). Catalysed by cytidine deaminase: cdd (G8A07_16895).
Uracil <=> Cytosine. Cytosine + H2O <=> Uracil + Ammonia (R00974, EC 3.5.4.1). Catalysed by cytosine/creatinine deaminase: G8A07_25625.
Uracil <=> Pseudouridine 5'-phosphate. Uracil + D-Ribose 5-phosphate <=> Pseudouridine 5'-phosphate + H2O (R01055, EC 4.2.1.70). Catalysed by pseudouridylate synthase: G8A07_03660.
dUDP <=> dUMP. ATP + dUMP <=> ADP + dUDP (R02098, EC 2.7.4.9). Catalysed by dTMP kinase: G8A07_14190.
dUMP <=> dCMP. dCMP + H2O <=> dUMP + Ammonia (R01663, EC 3.5.4.12). Catalysed by dCMP deaminase: G8A07_19135.
dUTP <=> UTP. UTP + Formate <=> dUTP + CO2 + H2O (R11635, EC 1.1.98.6). Catalysed by ribonucleoside-triphosphate reductase (formate): G8A07_14570.
CTP <=> dCTP. CTP + Formate <=> dCTP + CO2 + H2O (R11636, EC 1.1.98.6). Catalysed by ribonucleoside-triphosphate reductase (formate): G8A07_14570.
D-Lysine <=> 6-Amino-2-oxohexanoate. D-Lysine + 2-Oxo acid <=> 6-Amino-2-oxohexanoate + D-Amino acid (R02851, EC 2.6.1.21). Catalysed by D-alanine transaminase: G8A07_24810.
